Fatty acid elongation in Salmonella bongori (strain ATCC 43975 / DSM 13772 / NCTC 12419)
Subsystem of Path2Models BMID000000140989, a genome-scale metabolic model of Salmonella bongori (strain ATCC 43975 / DSM 13772 / NCTC 12419). It holds 25 reactions and 10 genes.
The model assigns no subsystems; reactions are grouped by the KEGG pathway of their KEGG reaction, so a group may be only a fragment of its pathway. Arrows are two-way because the pipeline did not curate directions.

reaction | equation | compartment | EC | gene rule | PMID
butanoyl-CoA:acetyl-CoA C-butanoyltransferase | CoA + 3-oxohexanoyl-CoA ⇌ acetyl-CoA(4-) + butanoyl-CoA | intracellular | 2.3.1.155, 2.3.1.16, 2.3.1.9 | SBG_RS13525 [SBG_2624] or fadI [SBG_2168] or fadA [SBG_3513] | -
Hexanoyl-CoA:acetyl-CoA C-acyltransferase | CoA + 3-oxooctanoyl-CoA ⇌ acetyl-CoA(4-) + hexanoyl-CoA | intracellular | 2.3.1.155, 2.3.1.16, 2.3.1.9 | fadI [SBG_2168] or fadA [SBG_3513] | -
Octanoyl-CoA:acetyl-CoA C-acyltransferase | CoA + 3-oxodecanoyl-CoA ⇌ acetyl-CoA(4-) + octanoyl-CoA(4-) | intracellular | 2.3.1.155, 2.3.1.16, 2.3.1.9 | fadI [SBG_2168] or fadA [SBG_3513] | -
Decanoyl-CoA:acetyl-CoA C-acyltransferase | CoA + 3-oxolauroyl-CoA ⇌ acetyl-CoA(4-) + decanoyl-CoA | intracellular | 2.3.1.155, 2.3.1.16, 2.3.1.9 | fadI [SBG_2168] or fadA [SBG_3513] | -
Lauroyl-CoA:acetyl-CoA C-acyltransferase | CoA + 3-oxotetradecanoyl-CoA ⇌ acetyl-CoA(4-) + lauroyl-CoA(4-) | intracellular | 2.3.1.155, 2.3.1.16, 2.3.1.9 | fadI [SBG_2168] or fadA [SBG_3513] | -
myristoyl-CoA:acetylCoA C-myristoyltransferase | CoA + 3-oxopalmitoyl-CoA(4-) ⇌ acetyl-CoA(4-) + myristoyl-CoA(4-) | intracellular | 2.3.1.155, 2.3.1.16, 2.3.1.9 | fadI [SBG_2168] or fadA [SBG_3513] | -
trans-Tetradec-2-enoyl-CoA reductase | H(+) + NADPH + trans-tetradec-2-enoyl-CoA ⇌ myristoyl-CoA(4-) + NADP(+) | intracellular | 1.3.1.38, 1.3.1.8 | fadE [SBG_0252] | -
hexadecanoyl-CoA:NADP+ trans-2-oxidoreductase | H(+) + (E)-hexadec-2-enoyl-CoA + NADPH ⇌ NADP(+) + palmitoyl-CoA | intracellular | 1.3.1.38, 1.3.1.8 | fadE [SBG_0252] | -
trans-Dodec-2-enoyl-CoA reductase | H(+) + NADPH + trans-dodec-2-enoyl-CoA(4-) ⇌ lauroyl-CoA(4-) + NADP(+) | intracellular | 1.3.1.38, 1.3.1.8 | fadE [SBG_0252] | -
trans-Dec-2-enoyl-CoA reductase | H(+) + trans-dec-2-enoyl-CoA + NADPH ⇌ decanoyl-CoA + NADP(+) | intracellular | 1.3.1.38, 1.3.1.8 | fadE [SBG_0252] | -
trans-Oct-2-enoyl-CoA reductase | H(+) + NADPH + trans-oct-2-enoyl-CoA ⇌ octanoyl-CoA(4-) + NADP(+) | intracellular | 1.3.1.38, 1.3.1.8 | fadE [SBG_0252] | -
trans-Hex-2-enoyl-CoA reductase | H(+) + NADPH + trans-hex-2-enoyl-CoA ⇌ NADP(+) + hexanoyl-CoA | intracellular | 1.3.1.38, 1.3.1.8 | fadE [SBG_0252] | -
Palmitoyl-CoA hydrolase | H2O + palmitoyl-CoA ⇌ H(+) + palmitate + CoA | intracellular | 3.1.2.2, 3.1.2.22 | yciA [SBG_1598] or tesB [SBG_0410] or tesA [SBG_0450] or fadD [SBG_1675] | -
(S)-hydroxyhexanoyl-CoA:NAD+ oxidoreductase | H(+) + NADH(2-) + 3-oxohexanoyl-CoA ⇌ (S)-3-hydroxyhexanoyl-CoA + NAD(+) | intracellular | 1.1.1.211, 1.1.1.35 | fadJ [SBG_2167] or fadB [SBG_3514] | -
(S)-Hydroxyhexanoyl-CoA hydro-lyase | H2O + trans-hex-2-enoyl-CoA ⇌ (S)-3-hydroxyhexanoyl-CoA | intracellular | 4.2.1.-, 4.2.1.17, 4.2.1.74 | fadJ [SBG_2167] or fadB [SBG_3514] | -
(S)-hydroxyoctanoyl-CoA:NAD+ oxidoreductase | H(+) + NADH(2-) + 3-oxooctanoyl-CoA ⇌ (S)-3-hydroxyoctanoyl-CoA + NAD(+) | intracellular | 1.1.1.211, 1.1.1.35 | fadJ [SBG_2167] or fadB [SBG_3514] | -
(S)-Hydroxyoctanoyl-CoA hydro-lyase | H2O + trans-oct-2-enoyl-CoA ⇌ (S)-3-hydroxyoctanoyl-CoA | intracellular | 4.2.1.17, 4.2.1.74 | fadJ [SBG_2167] or fadB [SBG_3514] | -
(S)-hydroxydecanoyl-CoA:NAD+ oxidoreductase | H(+) + NADH(2-) + 3-oxodecanoyl-CoA ⇌ (S)-3-hydroxydecanoyl-CoA + NAD(+) | intracellular | 1.1.1.211, 1.1.1.35 | fadJ [SBG_2167] or fadB [SBG_3514] | -
(S)-Hydroxydecanoyl-CoA hydro-lyase | H2O + trans-dec-2-enoyl-CoA ⇌ (S)-3-hydroxydecanoyl-CoA | intracellular | 4.2.1.17, 4.2.1.74 | fadJ [SBG_2167] or fadB [SBG_3514] | -
(S)-3-hydroxydodecanoyl-CoA:NAD+ oxidoreductase | H(+) + NADH(2-) + 3-oxolauroyl-CoA ⇌ (S)-3-hydroxylauroyl-CoA + NAD(+) | intracellular | 1.1.1.211, 1.1.1.35 | fadJ [SBG_2167] or fadB [SBG_3514] | -
(S)-3-Hydroxydodecanoyl-CoA hydro-lyase | H2O + trans-dodec-2-enoyl-CoA(4-) ⇌ (S)-3-hydroxylauroyl-CoA | intracellular | 4.2.1.17, 4.2.1.74 | fadJ [SBG_2167] or fadB [SBG_3514] | -
(S)-3-Hydroxytetradecanoyl-CoA:NAD+ oxidoreductase | H(+) + NADH(2-) + 3-oxotetradecanoyl-CoA ⇌ (S)-3-hydroxytetradecanoyl-CoA + NAD(+) | intracellular | 1.1.1.211, 1.1.1.35 | fadJ [SBG_2167] or fadB [SBG_3514] | -
(S)-3-Hydroxytetradecanoyl-CoA hydro-lyase | H2O + trans-tetradec-2-enoyl-CoA ⇌ (S)-3-hydroxytetradecanoyl-CoA | intracellular | 4.2.1.17, 4.2.1.74 | fadJ [SBG_2167] or fadB [SBG_3514] | -
(S)-3-Hydroxyhexadecanoyl-CoA:NAD+ oxidoreductase | H(+) + NADH(2-) + 3-oxopalmitoyl-CoA(4-) ⇌ NAD(+) + (S)-3-hydroxypalmitoyl-CoA | intracellular | 1.1.1.211, 1.1.1.35 | fadJ [SBG_2167] or fadB [SBG_3514] | -
(S)-3-Hydroxyhexadecanoyl-CoA hydro-lyase | H2O + (E)-hexadec-2-enoyl-CoA ⇌ (S)-3-hydroxypalmitoyl-CoA | intracellular | 4.2.1.17, 4.2.1.74 | fadJ [SBG_2167] or fadB [SBG_3514] | -